Tryptophan metabolism in Fusobacterium periodonticum ATCC 33693
Subsystem of 546275.3 (emmamglass/ProbioticsAndWomensHealth), a genome-scale metabolic model of Fusobacterium periodonticum ATCC 33693. It holds 6 reactions and 9 genes.
The model file names no subsystems; reactions are grouped by the subsystem or pathway that their identifiers have in BiGG, VMH, KEGG or MetaCyc, so a group may be only a fragment of its pathway.
Identifiers like rsa:RSal33209_0845 are KEGG genes, often of other species, which seem to stand in for this genome's matching genes.

1. Hydorogen-peroxide:hydrogen-peroxide oxidoreductase, EC 1.11.1.21, 1.11.1.6
   2 3-Hydroxyanthranilate + 4 O2 => 2 O2- + Cinnavalininate + 2 H2O2 + 2 H+  (cytosol)
   Genes: rsa:RSal33209_0845

2. Acetyl-CoA:aralkylamine N-acetyltransferase, EC 2.3.1.87
   Serotonin + Acetyl-CoA => N-Acetylserotonin + CoA + H+  (cytosol)
   Genes: eame:GXP68_21665 or ssp:SSP2346

3. Indole Acetamide Hydrolase, EC 3.5.1.4
   Indole-3-acetamide + H2O => Indoleacetate + NH3  (cytosol)
   Genes: lte:JMUB4039_0027 or vei:Veis_0353 or lagg:B0E33_10030 or cad:Curi_c17470

4. Indole-3-acetaldehyde:NAD+ oxidoreductase, EC 1.2.1.3
   Indoleacetaldehyde + H2O + NAD <=> NADH + 2 H+ + Indoleacetate  (cytosol)
   Genes: fpei:C4N17_12150

5. L-Tryptophan Indole-Lyase (Deaminating; Pyruvate-Forming), EC 4.1.99.1
   L-Tryptophan + H2O <=> indol + NH3 + Pyruvate  (cytosol)
   Genes: fpd:CTM68_07980

6. 5-Hydroxyindoleacetaldehyde:NAD+ oxidoreductase, EC 1.2.1.3
   5-Hydroxyindoleacetaldehyde + H2O + NAD <=> 5-Hydroxyindoleacetate + NADH + 2 H+  (cytosol)
   Genes: fpei:C4N17_12150